One subsystem of EMBL GEMs Fusicatenibacter saccharivorans 2789STDY5608849, a genome-scale metabolic model of Fusicatenibacter saccharivorans 2789STDY5608849: 20 reactions and 10 genes.
The model file names no subsystems; reactions are grouped by the subsystem or pathway that their identifiers have in BiGG, VMH, KEGG or MetaCyc, so a group may be only a fragment of its pathway.

1. Homoserine O trans acetylase, EC 2.3.1.31
   Acetyl-CoA + L-Homoserine <-> Coenzyme A + O Acetyl L homoserine  (cytosol)
   Genes: WP_055226193.1 or metA [WP_055228462_1]

2. O acetylhomoserine  thiol  lyase, EC 2.5.1.49
   Hydrogen sulfide + O Acetyl L homoserine -> Acetate + H+ + L-Homocysteine  (cytosol)
   Genes: WP_022462536.1 or WP_055226193.1 or WP_055227011.1

3. Adenosylhomocysteinase, EC 3.3.1.1
   S-Adenosyl-L-homocysteine + H2O <-> Adenosine + L-Homocysteine  (cytosol)

4. Methionine synthase, EC 2.1.1.13
   5-Methyltetrahydrofolate + L-Homocysteine -> H+ + L-Methionine + 5,6,7,8-Tetrahydrofolate  (cytosol)
   Genes: WP_055220913.1 or WP_055227682.1

5. Methionine adenosyltransferase, EC 2.5.1.6
   ATP + H2O + L-Methionine -> S-Adenosyl-L-methionine + Phosphate + Diphosphate  (cytosol)
   Genes: WP_022461274.1

6. Cytosine 5 methyltransferase, EC 2.1.1.37
   S-Adenosyl-L-methionine + Cytosine <-> S-Adenosyl-L-homocysteine + H+ + 5-Methylcytosine  (cytosol)

7. S-adenosylhomocysteine nucleosidase, EC 3.2.2.9
   S-Adenosyl-L-homocysteine + H2O -> Adenine + S-Ribosyl-L-homocysteine  (cytosol)
   Genes: PGS38_RS15105 [WP_055226889_1]

8. S-ribosylhomocysteine cleavage enzyme, EC 4.4.1.21
   S-Ribosyl-L-homocysteine -> 4,5-dihydroxy-2,3-pentanedione + L-Homocysteine  (cytosol)
   Genes: WP_055227231.1

9. 4,5-dihydroxy-2,3-pentanedione cyclization (spontaneous)
   4,5-dihydroxy-2,3-pentanedione -> (2R,4S)-2-methyl-2,4-dihydroxydihydrofuran-3-one  (cytosol)
   Genes: none (spontaneous)

10. (2R,4S)-2-methyl-2,3,3,4-tetrahydroxytetrahydrofuran synthesis (spontaneous)
   H2O + (2R,4S)-2-methyl-2,4-dihydroxydihydrofuran-3-one -> (2R,4S)-2-methyl-2,3,3,4-tetrahydroxytetrahydrofuran  (cytosol)
   Genes: none (spontaneous)

11. METS, EC 2.1.1.13
   5-Methyltetrahydrofolate + L-Homocysteine -> L-Methionine + 5,6,7,8-Tetrahydrofolate  (cytosol)
   Genes: WP_055227682.1

12. Methionine g lyase, EC 4.4.1.11
   H2O + L-Methionine -> 2-Oxobutanoate + Ammonium + Methanethiol  (cytosol)

13. Metb1, EC 2.5.1.48
   L-Cysteine + O Acetyl L homoserine -> Acetate + L-Cystathionine + H+  (cytosol)
   Genes: WP_022462536.1

14. Cystathionine g lyase, EC 4.4.1.1
   L-Cystathionine + H2O -> 2-Oxobutanoate + L-Cysteine + Ammonium  (cytosol)
   Genes: WP_022462536.1

15. O-succinylhomoserine lyase (L-cysteine), EC 2.5.1.48
   L-Cysteine + O-Succinyl-L-homoserine -> L-Cystathionine + H+ + Succinate  (cytosol)
   Genes: WP_022462536.1

16. Cystathionine b-lyase, EC 4.4.1.8
   L-Cystathionine + H2O -> L-Homocysteine + Ammonium + Pyruvate  (cytosol)
   Genes: WP_022462536.1 or WP_055227857.1

17. Homoserine O-succinyltransferase, EC 2.3.1.46
   L-Homoserine + Succinyl-CoA -> Coenzyme A + O-Succinyl-L-homoserine  (cytosol)
   Genes: metA [WP_055228462_1]

18. O succinylhomoserine lyase  H2S, EC 2.5.1.-, 2.5.1.48
   Hydrogen sulfide + O-Succinyl-L-homoserine -> L-Homocysteine + Succinate  (cytosol)
   Genes: WP_022462536.1

19. O-succinylhomoserine lyase (H2S), EC 2.5.1.48
   Hydrogen sulfide + O-Succinyl-L-homoserine -> H+ + L-Homocysteine + Succinate  (cytosol)
   Genes: WP_022462536.1 or WP_055226193.1

20. O succinylhomoserine lyase  elimination   reversible, EC 4.2.99.9
   H2O + O-Succinyl-L-homoserine -> 2-Oxobutanoate + H+ + Ammonium + Succinate  (cytosol)
   Genes: WP_022462536.1

Genes: PGS38_RS15105, WP_022462536.1, WP_055226193.1, WP_055227011.1, WP_055227857.1, metA, WP_022461274.1, WP_055220913.1, WP_055227682.1, WP_055227231.1

Subsystem: Methionine Metabolism